Cardiolipin Biosynthesis CL(11:0/i-16:0/18:0/i-24:0) (SMP0615007)

Organism: Rattus norvegicus
Category: Metabolite Pathway / Metabolic
Propagated by homology from SMP0188205

Summary:
Cardiolipin (CL) is an important component of the inner mitochondrial membrane where it constitutes about 20% of the total lipid composition. It is essential for the optimal function of numerous enzymes that are involved in mitochondrial energy metabolism (Wikipedia). Cardiolipin biosynthesis occurs mainly in the mitochondria, but there also exists an alternative synthesis route for CDP-diacylglycerol that takes place in the endoplasmic reticulum. This second route may supplement this pathway. All membrane-localized enzymes are coloured dark green in the image. First, dihydroxyacetone phosphate (or glycerone phosphate) from glycolysis is used by the cytosolic enzyme glycerol-3-phosphate dehydrogenase [NAD(+)] to synthesize sn-glycerol 3-phosphate. Second, the mitochondrial outer membrane enzyme glycerol-3-phosphate acyltransferase esterifies an acyl-group to the sn-1 position of sn-glycerol 3-phosphate to form 1-acyl-sn-glycerol 3-phosphate (lysophosphatidic acid or LPA). Third, the enzyme 1-acyl-sn-glycerol-3-phosphate acyltransferase converts LPA into phosphatidic acid (PA or 1,2-diacyl-sn-glycerol 3-phosphate) by esterifying an acyl-group to the sn-2 position of the glycerol backbone. PA is then transferred to the inner mitochondrial membrane to continue cardiolipin synthesis. Fourth, magnesium-dependent phosphatidate cytidylyltransferase catalyzes the conversion of PA into CDP-diacylglycerol. Fifth, CDP-diacylglycerol--glycerol-3-phosphate 3-phosphatidyltransferase synthesizes phosphatidylglycerophosphate (PGP). Sixth, phosphatidylglycerophosphatase and protein-tyrosine phosphatase dephosphorylates PGP to form phosphatidylglycerol (PG). Last, cardiolipin synthase catalyzes the synthesis of cardiolipin by transferring a phosphatidyl group from a second CDP-diacylglycerol to PG. It requires a divalent metal cation cofactor.

References:
PMID 15057822, PMID 22673903, PMID 15489334, PMID 15632090